Transport in Metamycoplasma hominis
Subsystem of 2098.79 (emmamglass/PATHGENN), a genome-scale metabolic model of Metamycoplasma hominis. It holds 50 reactions.
The model file names no subsystems; reactions are grouped by the subsystem or pathway that their identifiers have in BiGG, VMH, KEGG or MetaCyc, so a group may be only a fragment of its pathway.

reaction | equation | compartment | EC | gene rule | PMID
TRANS-RXN-213.ce | Formate [extracellular] + Oxalate [extracellular] <=> Oxalate [cytosol] + Formate [cytosol] | several | - | - | -
sulfate transport in via proton symport | Sulfate [extracellular] + H+ [extracellular] <=> Sulfate [cytosol] + H+ [cytosol] | several | 2.A.53.-.- | - | -
Folate Transport (Plasma Membrane) | Folate [extracellular] <=> Folate [cytosol] | several | - | - | -
Cotransport of L-histidine and H+ | 2 L-Histidine [extracellular] + 2 H+ [extracellular] <=> 2 L-Histidine [cytosol] + 2 H+ [cytosol] | several | - | - | -
Riboflavin permease | Riboflavin [extracellular] <=> Riboflavin [cytosol] | several | - | - | -
- | L-Glutamate [extracellular] + L-Proline [extracellular] <=> L-Proline [cytosol] + L-Glutamate [cytosol] | several | - | - | -
aspartate-glutamate peroxisomal shuttle | L-Glutamate [extracellular] + L-Aspartate [extracellular] <=> L-Glutamate [cytosol] + L-Aspartate [cytosol] | several | - | - | -
deoxycytidine transport via diffusion (extracellular to periplasm) | Deoxycytidine [extracellular] <=> Deoxycytidine [cytosol] | several | - | - | -
nitrite Reductase (Menaquinole-8, periplasm) | Nitrite [extracellular] + 3 Menaquinol 8 [extracellular] + H+ [extracellular] => 3 Menaquinone 8 [cytosol] + 2 H2O [cytosol] + NH3 [cytosol] | several | - | - | -
Trithionate Reductase | Trithionate [extracellular] + Menaquinol 8 [extracellular] <=> H2S2O3 [cytosol] + Sulfite [cytosol] + Menaquinone 8 [cytosol] | several | - | - | -
Light_rxn_1 | 2 NADPH [cytosol] + O2 [cytosol] + 14 H+ [cytosol] => 2 H2O [extracellular] + 2 NADP [cytosol] + 12 H+ [extracellular] | several | - | - | -
Vitamin B6 Transport (Plasma Membrane) | Pyridoxol [extracellular] <=> Pyridoxol [cytosol] | several | - | - | -
guanosine transport via diffusion (extracellular to periplasm) | Guanosine [extracellular] <=> Guanosine [cytosol] | several | - | - | -
calcium / sodium antiporter (1:1) | Ca2+ [extracellular] + Na+ [extracellular] <=> Ca2+ [cytosol] + Na+ [cytosol] | several | - | - | -
Nonpolar-Amino-Acid-Transporting Atpase | L-Valine [extracellular] + H2O [extracellular] + ATP [cytosol] => ADP [cytosol] + Phosphate [cytosol] + H+ [cytosol] + L-Valine [cytosol] | several | 3.6.3.22 | - | -
Cotransport of L-cysteine and H+ | 2 L-Cysteine [extracellular] + 2 H+ [extracellular] <=> 2 H+ [cytosol] + 2 L-Cysteine [cytosol] | several | - | - | -
Chloride/Proton Antiport | 2 Cl- [extracellular] + H+ [extracellular] <=> H+ [cytosol] + 2 Cl- [cytosol] | several | - | - | -
tryptophan uptake | L-Tryptophan [extracellular] <=> L-Tryptophan [cytosol] | several | - | - | -
thiamine transport via ABC system (periplasm) | Thiamin [extracellular] + H2O [extracellular] + ATP [cytosol] => ADP [cytosol] + Phosphate [cytosol] + H+ [cytosol] + Thiamin [cytosol] | several | 7.6.2.p | - | -
adenosine transport via diffusion (extracellular to periplasm) | Adenosine [extracellular] <=> Adenosine [cytosol] | several | - | - | -
Asparagine/Na+ symporter | L-Asparagine [extracellular] + Na+ [extracellular] <=> L-Asparagine [cytosol] + Na+ [cytosol] | several | - | - | -
Cotransport of L-phenylalanine and H+ | 2 L-Phenylalanine [extracellular] + 2 H+ [extracellular] <=> 2 L-Phenylalanine [cytosol] + 2 H+ [cytosol] | several | - | - | -
ATP phosphohydrolase (polar-amino-acid-importing) | L-Tyrosine [extracellular] + H2O [extracellular] + ATP [cytosol] => ADP [cytosol] + Phosphate [cytosol] + H+ [cytosol] + L-Tyrosine [cytosol] | several | 3.6.3.21 | - | -
L-tyrosine transport via diffusion (extracellular to periplasm) | L-Tyrosine [extracellular] <=> L-Tyrosine [cytosol] | several | - | - | -
Pantothenate sodium symporter (periplasm) | PAN [extracellular] + Na+ [extracellular] <=> PAN [cytosol] + Na+ [cytosol] | several | - | - | -
Oxaloacetate Decarboxylase (na pump) | Oxaloacetate [extracellular] + H+ [extracellular] + 2 Na+ [extracellular] <=> CO2 [cytosol] + Pyruvate [cytosol] + 2 Na+ [cytosol] | several | - | - | -
deoxyadenosine transport via diffusion (extracellular to periplasm) | Deoxyadenosine [extracellular] <=> Deoxyadenosine [cytosol] | several | - | - | -
gluconate permease | GLCN [extracellular] + PQQH2 [extracellular] <=> Pyrroloquinoline-quinone [cytosol] + GLCN [cytosol] + 2 H+ [cytosol] | several | - | - | -
D-gluconate transport via diffusion (extracellular to periplasm) | GLCN [extracellular] <=> GLCN [cytosol] | several | - | - | -
Cotransport of L-methionine and H+ | 2 L-Methionine [extracellular] + 2 H+ [extracellular] <=> 2 L-Methionine [cytosol] + 2 H+ [cytosol] | several | - | - | -
Light_rxn_2 | 3 ADP [cytosol] + 3 Phosphate [extracellular] + 14 H+ [extracellular] <=> 3 H2O [cytosol] + 3 ATP [cytosol] + 11 H+ [cytosol] | several | - | - | -
manganese transport in via permease (no H+) | Mn2+ [extracellular] <=> Mn2+ [cytosol] | several | - | - | -
deoxyguanosine transport via diffusion (extracellular to periplasm) | Deoxyguanosine [extracellular] <=> Deoxyguanosine [cytosol] | several | - | - | -
D-fructose transport via PEP:Pyr PTS (periplasm) | Phosphoenolpyruvate [cytosol] + D-Fructose [extracellular] => Pyruvate [cytosol] + D-fructose-1-phosphate [cytosol] | several | - | - | -
nitrate transport in via proton symport | Nitrate [extracellular] + H+ [extracellular] <=> H+ [cytosol] + Nitrate [cytosol] | several | - | - | -
Cotransport of L-alanine and H+ | 2 L-Alanine [extracellular] + 2 H+ [extracellular] <=> 2 L-Alanine [cytosol] + 2 H+ [cytosol] | several | - | - | -
TRANS-RXN0-240.cp | BIOT [extracellular] <=> BIOT [cytosol] | several | - | - | -
Fructose transport via PEP:Pyr PTS (f6p generating) (periplasm) | Phosphoenolpyruvate [cytosol] + D-Fructose [extracellular] => Pyruvate [cytosol] + D-fructose-6-phosphate [cytosol] | several | - | - | -
L-threonine  via sodium symport (periplasm) | L-Threonine [extracellular] + Na+ [extracellular] <=> L-Threonine [cytosol] + Na+ [cytosol] | several | - | - | -
magnesium transport in/out via permease (no H+) | Mg [extracellular] <=> Mg [cytosol] | several | 1.A.35.-.- | - | -
TRANS-RXN-227.cm | Citrulline [extracellular] <=> Citrulline [cytosol] | several | - | - | -
Cotransport of L-leucine and H+ | 2 H+ [extracellular] + 2 L-Leucine [extracellular] <=> 2 H+ [cytosol] + 2 L-Leucine [cytosol] | several | - | - | -
Nicotinamide Transport | Nicotinamide [extracellular] <=> Nicotinamide [cytosol] | several | - | - | -
cobalt (Co+2) transport via diffusion (extracellular to periplasm) | Co2+ [extracellular] <=> Co2+ [cytosol] | several | - | - | -
Cotransport of L-glycine and H+ | 2 Glycine [extracellular] + 2 H+ [extracellular] <=> 2 Glycine [cytosol] + 2 H+ [cytosol] | several | - | - | -
Nonpolar-Amino-Acid-Transporting Atpase | L-Isoleucine [extracellular] + H2O [extracellular] + ATP [cytosol] => ADP [cytosol] + Phosphate [cytosol] + H+ [cytosol] + L-Isoleucine [cytosol] | several | 3.6.3.22 | - | -
sodium independent glutamine/arginine exchange | L-Arginine [extracellular] + L-Glutamine [extracellular] <=> L-Arginine [cytosol] + L-Glutamine [cytosol] | several | - | - | -
D-Glucose Transport Via Pep:Pyr Pts | D-Glucose [extracellular] + Phosphoenolpyruvate [cytosol] => Pyruvate [cytosol] + D-glucose-6-phosphate [cytosol] | several | - | - | -
Cotransport of L-serine and H+ | 2 L-Serine [extracellular] + 2 H+ [extracellular] <=> 2 L-Serine [cytosol] + 2 H+ [cytosol] | several | - | - | -
L-Lysine Transport Out Via Proton Antiport Reversible | L-Lysine [extracellular] + H+ [extracellular] <=> L-Lysine [cytosol] + H+ [cytosol] | several | - | - | -